4,5-dichlorocatechol degradation in an organism or community that the file does not name
Subsystem of TRUNC_100 (petemeng/metagenomics-best-practices), a genome-scale metabolic model of an organism or community that the file does not name. It holds 3 reactions and 1 gene.

1. 3-oxoadipate:NAD+ oxidoreductase, EC 1.3.1.32
   H+ + NADH + Maleylacetate -> NAD + 3-Oxoadipate  (cytosol)
   Genes: TRUNC_100__k141_48685_4
   KEGG R02988; MetaNetX MNXR107871

2. 3-oxoadipate:NADP+ oxidoreductase, EC 1.3.1.32
   H+ + NADPH + Maleylacetate -> NADP + 3-Oxoadipate  (cytosol)
   Genes: TRUNC_100__k141_48685_4
   KEGG R02989; MetaNetX MNXR107872

3. maleylacetate reductase, EC 1.3.1.32
   H+ + NADH + 5-Methylmaleylacetate -> NAD + 2-Methyl-3-oxoadipate  (cytosol)
   Genes: TRUNC_100__k141_48685_4